# Terpenoid backbone biosynthesis - Bacillus cereus E33L
KEGG pathway bcz00900
Organism: Bacillus cereus E33L (Prokaryotes > Bacteria > Bacilli > Bacillus)
Projected from a reference pathway through KEGG orthologs, so not all of it need apply to this organism.
Class: Metabolism > Metabolism of terpenoids and polyketides

Terpenoids, also known as isoprenoids, are a large class of natural products consisting of isoprene (C5) units. There are two biosynthetic pathways, the mevalonate pathway and the non-mevalonate pathway or the MEP/DOXP pathway, for the terpenoid building blocks: isopentenyl diphosphate (IPP) and dimethylallyl diphosphate (DMAPP). The action of prenyltransferases then generates higher-order building blocks: geranyl diphosphate (GPP), farsenyl diphosphate (FPP), and geranylgeranyl diphosphate (GGPP), which are the precursors of monoterpenoids (C10), sesquiterpenoids (C15), and diterpenoids (C20), respectively. Condensation of these building blocks gives rise to the precursors of sterols (C30) and carotenoids (C40). The MEP/DOXP pathway is absent in higher animals and fungi, but in green plants the MEP/DOXP and mevalonate pathways co-exist in separate cellular compartments. The MEP/DOXP pathway, operating in the plastids, is responsible for the formation of essential oil monoterpenes and linalyl acetate, some sesquiterpenes, diterpenes, and carotenoids and phytol. The mevalonate pathway, operating in the cytosol, gives rise to triterpenes, sterols, and most sesquiterpenes.

C5 isoprenoid biosynthesis, non-mevalonate pathway (module M00096, complete in this genome):
1. D-Glyceraldehyde 3-phosphate + Pyruvate <=> 1-Deoxy-D-xylulose 5-phosphate. Pyruvate + D-Glyceraldehyde 3-phosphate <=> 1-Deoxy-D-xylulose 5-phosphate + CO2 (R05636, EC 2.2.1.7). Catalysed by 1-deoxy-D-xylulose-5-phosphate synthase: dxs (BCE33L3930).
2. 1-Deoxy-D-xylulose 5-phosphate => 2-C-Methyl-D-erythritol 4-phosphate. 2-C-Methyl-D-erythritol 4-phosphate + NADP+ <=> 1-Deoxy-D-xylulose 5-phosphate + NADPH + H+ (R05688, EC 1.1.1.267). Catalysed by 1-deoxy-D-xylulose-5-phosphate reductoisomerase: dxr (BCE33L3054), dxr (BCE33L3580).
3. 2-C-Methyl-D-erythritol 4-phosphate => 4-(Cytidine 5'-diphospho)-2-C-methyl-D-erythritol. 2-C-Methyl-D-erythritol 4-phosphate + CTP <=> 4-(Cytidine 5'-diphospho)-2-C-methyl-D-erythritol + Diphosphate (R05633, EC 2.7.7.60). Catalysed by 2-C-methyl-D-erythritol 4-phosphate cytidylyltransferase: ispD (BCE33L0081).
4. 4-(Cytidine 5'-diphospho)-2-C-methyl-D-erythritol => 2-Phospho-4-(cytidine 5'-diphospho)-2-C-methyl-D-erythritol. 4-(Cytidine 5'-diphospho)-2-C-methyl-D-erythritol + ATP <=> 2-Phospho-4-(cytidine 5'-diphospho)-2-C-methyl-D-erythritol + ADP (R05634, EC 2.7.1.148). Catalysed by 4-diphosphocytidyl-2-C-methyl-D-erythritol kinase: ispE (BCE33L0040).
5. 2-Phospho-4-(cytidine 5'-diphospho)-2-C-methyl-D-erythritol => 2-C-Methyl-D-erythritol 2,4-cyclodiphosphate. 2-Phospho-4-(cytidine 5'-diphospho)-2-C-methyl-D-erythritol <=> 2-C-Methyl-D-erythritol 2,4-cyclodiphosphate + CMP (R05637, EC 4.6.1.12). Catalysed by 2-C-methyl-D-erythritol 2,4-cyclodiphosphate synthase: ispF (BCE33L0082).
6. 2-C-Methyl-D-erythritol 2,4-cyclodiphosphate => 1-Hydroxy-2-methyl-2-butenyl 4-diphosphate. 2-C-Methyl-D-erythritol 2,4-cyclodiphosphate + 2 Reduced ferredoxin <=> 1-Hydroxy-2-methyl-2-butenyl 4-diphosphate + H2O + 2 Oxidized ferredoxin (R08689, EC 1.17.7.1). Catalysed by (E)-4-hydroxy-3-methylbut-2-enyl-diphosphate synthase: gcpE (BCE33L4028). Alternatively: 1-Hydroxy-2-methyl-2-butenyl 4-diphosphate + H2O + Oxidized flavodoxin <=> 2-C-Methyl-D-erythritol 2,4-cyclodiphosphate + Reduced flavodoxin (R10859, EC 1.17.7.3). Catalysed by (E)-4-hydroxy-3-methylbut-2-enyl-diphosphate synthase: gcpE.
7. 1-Hydroxy-2-methyl-2-butenyl 4-diphosphate => Isopentenyl diphosphate. 1-Hydroxy-2-methyl-2-butenyl 4-diphosphate + 2 Reduced ferredoxin + 2 H+ <=> Isopentenyl diphosphate + 2 Oxidized ferredoxin + H2O (R05884, EC 1.17.7.4). Catalysed by 4-hydroxy-3-methylbut-2-en-1-yl diphosphate reductase: lytB (BCE33L4038).
8. Isopentenyl diphosphate <=> Dimethylallyl diphosphate (R01123, EC 5.3.3.2). Catalysed by isopentenyl-diphosphate Delta-isomerase: fni (BCE33L1380).

C10-C20 isoprenoid biosynthesis, bacteria (module M00364, complete in this genome):
1. Dimethylallyl diphosphate + Isopentenyl diphosphate => Geranyl diphosphate. Dimethylallyl diphosphate + Isopentenyl diphosphate <=> Diphosphate + Geranyl diphosphate (R01658, EC 2.5.1.1). Catalysed by geranylgeranyl diphosphate synthase, type II: ispA (BCE33L3931).
2. Geranyl diphosphate + Isopentenyl diphosphate => trans,trans-Farnesyl diphosphate. Geranyl diphosphate + Isopentenyl diphosphate <=> Diphosphate + trans,trans-Farnesyl diphosphate (R02003, EC 2.5.1.10). Catalysed by geranylgeranyl diphosphate synthase, type II: ispA.
3. trans,trans-Farnesyl diphosphate + Isopentenyl diphosphate => Geranylgeranyl diphosphate. trans,trans-Farnesyl diphosphate + Isopentenyl diphosphate <=> Diphosphate + Geranylgeranyl diphosphate (R02061, EC 2.5.1.29). Catalysed by geranylgeranyl diphosphate synthase, type II: ispA.

Further reactions:
* Acetyl-CoA <=> Acetoacetyl-CoA. 2 Acetyl-CoA <=> CoA + Acetoacetyl-CoA (R00238, EC 2.3.1.9). Catalysed by acetyl-CoA C-acetyltransferase: mmgA (BCE33L3329), thl (BCE33L3780), atoB (BCE33L5044).
* 1-Hydroxy-2-methyl-2-butenyl 4-diphosphate => Dimethylallyl diphosphate. Dimethylallyl diphosphate + 2 Oxidized ferredoxin + H2O <=> 1-Hydroxy-2-methyl-2-butenyl 4-diphosphate + 2 Reduced ferredoxin + 2 H+ (R08210, EC 1.17.7.4). Catalysed by 4-hydroxy-3-methylbut-2-en-1-yl diphosphate reductase: lytB.
* trans,trans-Farnesyl diphosphate => di-trans,poly-cis-Undecaprenyl diphosphate. trans,trans-Farnesyl diphosphate + 8 Isopentenyl diphosphate <=> di-trans,poly-cis-Undecaprenyl diphosphate + 8 Diphosphate (R06447, EC 2.5.1.31). Catalysed by undecaprenyl diphosphate synthase: uppS (BCE33L3582).
* trans,trans-Farnesyl diphosphate => all-trans-Heptaprenyl diphosphate. trans,trans-Farnesyl diphosphate + 4 Isopentenyl diphosphate <=> all-trans-Heptaprenyl diphosphate + 4 Diphosphate (R09247, EC 2.5.1.30). Catalysed by heptaprenyl diphosphate synthase component 1: hepS (BCE33L1394); heptaprenyl diphosphate synthase component 2: hepT (BCE33L1396).

Compounds on the reference map, across all species:
Pyruvate; Acetyl-CoA; D-Glyceraldehyde 3-phosphate; Isopentenyl diphosphate; Dimethylallyl diphosphate; Acetoacetyl-CoA; Geranyl diphosphate; Geranylgeranyl diphosphate; (S)-3-Hydroxy-3-methylglutaryl-CoA; (R)-Mevalonate; trans,trans-Farnesyl diphosphate; (R)-5-Phosphomevalonate; (2E,6E)-Farnesol; (R)-5-Diphosphomevalonate; all-trans-Hexaprenyl diphosphate; cis-1,4-Polyisoprene; 2-trans,6-trans-Farnesal; all-trans-Nonaprenyl diphosphate; all-trans-Octaprenyl diphosphate; all-trans-Heptaprenyl diphosphate; Protein C-terminal S-farnesyl-L-cysteine; di-trans,poly-cis-Undecaprenyl diphosphate; Protein C-terminal S-farnesyl-L-cysteine methyl ester; Phytyl diphosphate; ditrans,polycis-Polyprenyl diphosphate; Polyprenol; 2-C-Methyl-D-erythritol 4-phosphate; 4-(Cytidine 5'-diphospho)-2-C-methyl-D-erythritol; 2-Phospho-4-(cytidine 5'-diphospho)-2-C-methyl-D-erythritol; 1-Deoxy-D-xylulose 5-phosphate; 2-C-Methyl-D-erythritol 2,4-cyclodiphosphate; 1-Hydroxy-2-methyl-2-butenyl 4-diphosphate; Isoprene; 2-cis,6-trans-Farnesyl diphosphate; all-trans-Decaprenyl diphosphate; trans,octacis-Decaprenyl diphosphate; Farnesylcysteine; 2-cis,6-cis-Farnesyl diphosphate; tritrans,heptacis-Undecaprenyl diphosphate; trans,polycis-Polyprenyl diphosphate; S-Farnesyl protein; trans,trans-Farnesyl phosphate; Isopentenyl phosphate; (R)-Mevalonate 3-phosphate; (R)-Mevalonate 3,5-bisphosphate; trans-Anhydromevalonate 5-phosphate

Modules complete in this genome:
* C10-C20 isoprenoid biosynthesis, bacteria (M00364)
* C5 isoprenoid biosynthesis, non-mevalonate pathway (M00096)

Related pathways:
* Glycolysis / Gluconeogenesis; Ubiquinone and other terpenoid-quinone biosynthesis; Cysteine and methionine metabolism
